One subsystem of AGORA2 Fusobacterium nucleatum subsp vincentii 3 1 27, a genome-scale metabolic model of Fusobacterium nucleatum subsp vincentii 3 1 27, version 2.01: 12 reactions and 8 genes.

- ATP + Bicarbonate + Pyruvate -> ADP + H+ + Oxaloacetate + phosphate in the cytosol. pyruvate carboxylase (EC 6.4.1.1), encoded by 469602.3.peg.2016. MetaNetX MNXR4112.
- Acetyl-CoA + H2O + Oxaloacetate -> Citrate + CoA + H+ in the cytosol. citrate synthase (EC 2.3.3.1, 2.3.3.16, 2.3.3.3), no gene assigned.
- Citrate <-> Isocitrate in the cytosol. Aconitase (EC 4.2.1.3), no gene assigned. Rhea 10339; KEGG R01324; MetaNetX MNXR95384.
- Isocitrate + NADP+ -> 2-Oxoglutarate + CO2 + NADPH in the cytosol. Isocitrate Dehydrogenase (NADP) (EC 1.1.1.42), no gene assigned.
- Citrate -> Acetate + Oxaloacetate in the cytosol. Citrate Lyase (EC 4.1.3.6), encoded by (469602.3.peg.1867 and 469602.3.peg.1868 and 469602.3.peg.1869) or (469602.3.peg.2018 and 469602.3.peg.2019 and 469602.3.peg.2020). Rhea 10763; KEGG R00362; MetaNetX MNXR96731.
- L-malate + NAD+ <-> H+ + NADH + Oxaloacetate in the cytosol. Malate Dehydrogenase (EC 1.1.1.299, 1.1.1.37), no gene assigned. Rhea 21435; KEGG R00342; MetaNetX MNXR101439.
- ATP + Oxaloacetate <-> ADP + CO2 + Phosphoenolpyruvate in the cytosol. phosphoenolpyruvate carboxykinase (EC 4.1.1.49), encoded by 469602.3.peg.842. MetaNetX MNXR4383.
- FADH2 + Ubiquinone-8 <-> FAD + Ubiquinol-8 in the cytosol. succinate dehyrdogenase (EC 1.3.99.1), no gene assigned. MetaNetX MNXR84240.
- Fumarate + Ubiquinol-8 -> Ubiquinone-8 + Succinate in the cytosol. fumarate reductase (EC 1.3.99.1), no gene assigned.
- FAD + Succinate <-> FADH2 + Fumarate in the cytosol. succinate dehydrogenase (EC 1.3.5.2), no gene assigned. MetaNetX MNXR82874.
- Fumarate + H2O <-> L-malate in the cytosol. Fumarase (EC 4.2.1.2), no gene assigned. Rhea 12463; KEGG R01082; MetaNetX MNXR99705.
- Ubiquinone-8 + Succinate -> Fumarate + Ubiquinol-8 in the cytosol. succinate dehydrogenase (irreversible) (EC 1.3.5.2), no gene assigned. MetaNetX MNXR69008.

Genes: 469602.3.peg.1867, 469602.3.peg.1868, 469602.3.peg.1869, 469602.3.peg.2018, 469602.3.peg.2019, 469602.3.peg.2020, 469602.3.peg.2016, 469602.3.peg.842

Subsystem: Citric acid cycle